1386087.3 (emmamglass/PATHGENN): Nitrotoluene degradation
Organism: Neisseria meningitidis LNP21362
3 reactions and 1 gene.
The model file names no subsystems; reactions are grouped by the subsystem or pathway that their identifiers have in BiGG, VMH, KEGG or MetaCyc, so a group may be only a fragment of its pathway.
Gene identifiers with a prefix, such as capf:FOC45_11760, appear to be sequence matches in KEGG and can belong to other species.

1. rxn07804 (rxn07804_c), EC 1.-.-.-
   Trinitrotoluene + 2 NADPH + 2 H+ <-> 4-Hydroxylamino-2,6-dinitrotoluene + H2O + 2 NADP  (cytosol)
   Genes: capf:FOC45_11760

2. rxn07807 (rxn07807_c), EC 1.-.-.-
   2 NADH + 2 H+ + Trinitrotoluene <-> H2O + 2 NAD + 4-Hydroxylamino-2,6-dinitrotoluene  (cytosol)
   Genes: capf:FOC45_11760

3. rxn07832 (rxn07832_c), EC 1.-.-.-
   2 NADH + 2 H+ + Trinitrotoluene <-> 2-Hydroxylamino-4,6-dinitrotoluene + H2O + 2 NAD  (cytosol)
   Genes: capf:FOC45_11760